A KEGG organism pathway
Organism: Geobacillus thermoleovorans CCB_US3_UF5 (Prokaryotes > Bacteria > Bacilli > Geobacillus)
Genes are placed on KEGG's reference pathway by orthology. The organism may not use every step.
Only part of this genome's gene assignments is listed here.

Reactions
* Acetoacetyl-CoA => Acetyl-CoA. 2 Acetyl-CoA <=> CoA + Acetoacetyl-CoA (R00238, EC 2.3.1.9). Catalysed by acetyl-CoA C-acetyltransferase: GTCCBUS3UF5_19200, GTCCBUS3UF5_38170.
* Enzyme N6-(dihydrolipoyl)lysine => Enzyme N6-(lipoyl)lysine. Enzyme N6-(dihydrolipoyl)lysine + NAD+ <=> Enzyme N6-(lipoyl)lysine + NADH + H+ (R07618, EC 1.8.1.4). Catalysed by dihydrolipoyl dehydrogenase: GTCCBUS3UF5_12380, GTCCBUS3UF5_26700.
* 4-Trimethylammoniobutanal => 4-Trimethylammoniobutanoate. 4-Trimethylammoniobutanal + NAD+ + H2O <=> 4-Trimethylammoniobutanoate + NADH + H+ (R03283, EC 1.2.1.3). Catalysed by aldehyde dehydrogenase (NAD+): GTCCBUS3UF5_2070, GTCCBUS3UF5_23110.

The pathway described above: Lysine degradation - Geobacillus thermoleovorans CCB_US3_UF5
KEGG pathway gte00310
Class: Metabolism > Amino acid metabolism
